Glutathione metabolism in an organism or community that the file does not name
Subsystem of Mycoplasmoidaceae_MAG_06_testmultiplegenomes (TheMEMOLab/SalmonMicrobialGenomeAtlas_SMGA), a genome-scale metabolic model of an organism or community that the file does not name. It holds 3 reactions and 5 genes.

reaction | equation | compartment | EC | gene rule | PMID
AMPTASECG: Alanyl Aminopeptidase (Cys-Gly) | L-cysteinylglycine + H2O -> L-cysteine + Glycine | cytosol | 3.4.11.1, 3.4.11.2, 3.4.11.23 | Mycoplasmoidaceae_MAG_06__testmultiplegenomes.RAST.CDS.928 or Mycoplasmoidaceae_MAG_06__testmultiplegenomes.RAST.CDS.1232 or (Mycoplasmoidaceae_MAG_06__testmultiplegenomes.RAST.CDS.105 or Mycoplasmoidaceae_MAG_06__testmultiplegenomes.RAST.CDS.104) | -
GGTA: Gamma-glutamyltransferase | L-cysteinylglycine + L-glutamate -> Reduced glutathione + H2O | cytosol | - | - | -
GTHP: Glutathione Peroxidase | 2 Reduced glutathione + Hydrogen peroxide -> Oxidized glutathione + 2 H2O | cytosol | - | Mycoplasmoidaceae_MAG_06__testmultiplegenomes.RAST.CDS.251 | -

Genes: Mycoplasmoidaceae_MAG_06__testmultiplegenomes.RAST.CDS.928, Mycoplasmoidaceae_MAG_06__testmultiplegenomes.RAST.CDS.1232, Mycoplasmoidaceae_MAG_06__testmultiplegenomes.RAST.CDS.105, Mycoplasmoidaceae_MAG_06__testmultiplegenomes.RAST.CDS.104, Mycoplasmoidaceae_MAG_06__testmultiplegenomes.RAST.CDS.251